beta-alanine degradation I in an organism or community that the file does not name
Subsystem of Leptolyngbya_sp.O-77 (paromita98/RECONSTRUCTION-OF-GENOME-SCALE-METABOLIC-MODEL), a genome-scale metabolic model of an organism or community that the file does not name. It holds 3 reactions and 2 genes.

- NAD + CoA + 3-Oxopropanoate → CO2 + NADH + Acetyl-CoA in the cytosol. 3-Oxopropanoate:NAD+ oxidoreductase (decarboxylating, CoA-acetylating) (EC 1.2.1.18), encoded by NZ_AP017367_1_2937659_2939098 or NZ_AP017367_1_3377048_3378463.
- NADP + CoA + 3-Oxopropanoate → CO2 + NADPH + Acetyl-CoA in the cytosol. 3-Oxopropanoate:NADP+ oxidoreductase (decarboxylating, CoA-acetylating) (EC 1.2.1.18), encoded by NZ_AP017367_1_2937659_2939098 or NZ_AP017367_1_3377048_3378463.
- NADP + CoA + 3-Oxopropanoate ⇌ H+ + NADPH + Malonyl-CoA in the cytosol. 3-oxopropanoate:NADP+ oxidoreductase (CoA-malonylating) (EC 1.2.1.18), encoded by NZ_AP017367_1_2937659_2939098 or NZ_AP017367_1_3377048_3378463.

Genes: NZ_AP017367_1_2937659_2939098, NZ_AP017367_1_3377048_3378463